Generated by homology with MetaCyc database (JunGeng/Microbiota-D3): glycerol degradation to butanol
Organism: Dorea formicigenerans ATCC 27755
6 reactions and 7 genes.

1. glyceraldehyde-3-phosphate dehydrogenase;NAD-dependent glyceraldehyde-3-phosphate dehydrogenase;NAD+-dependent glyceraldehyde-3-phosphate dehydrogenase;glyceraldehyde 3-phosphate dehydrogenase (GAPOXNPHOSPHN-RXN), EC 1.2.1.12
   D-glyceraldehyde 3-phosphate + NAD+ + phosphate <-> 3-phospho-D-glyceroyl-phosphate + NADH + H+  (system)
   Genes: gap or gap
   Rhea 10303; KEGG R01061

2. phosphoglycerate kinase;3-phosphoglycerate kinase (PHOSGLYPHOS-RXN), EC 2.7.2.3
   ATP + 3-phospho-D-glycerate <-> ADP + 3-phospho-D-glyceroyl-phosphate  (system)
   Genes: NQ560_RS08210
   Rhea 14804; KEGG R01512

3. 2,3-bisphosphoglycerate-independent phosphoglycerate mutase;2,3-bisphosphoglycerate-dependent phosphoglycerate mutase;cofactor-independent phosphoglycerate mutase (3PGAREARR-RXN), EC 5.4.2.12
   2-phospho-D-glycerate <-> 3-phospho-D-glycerate  (system)
   Genes: gpmI or NQ560_RS06875
   Rhea 15904; KEGG R01518

4. enolase;phosphoglycerate enolase;phosphopyruvate hydratase (2PGADEHYDRAT-RXN), EC 4.2.1.11
   2-phospho-D-glycerate <-> phosphoenolpyruvate + H2O  (system)
   Genes: eno
   Rhea 10167; KEGG R00658

5. pyruvate kinase (PEPDEPHOS-RXN), EC 2.7.1.40
   ADP + phosphoenolpyruvate + H+ -> ATP + pyruvate  (system)
   Genes: pyk
   Rhea 18157; KEGG R00200

6. triose phosphate isomerase;D-glyceraldehyde-3-phosphate aldose-ketose-isomerase;triosephosphate isomerase;triose-phosphate isomerase (TRIOSEPISOMERIZATION-RXN), EC 5.3.1.1
   D-glyceraldehyde 3-phosphate <-> glycerone phosphate  (system)
   Genes: NQ560_RS08210 or tpiA
   Rhea 18588; KEGG R01015